A KEGG organism pathway
Organism: Cobetia sp. D5 (Prokaryotes > Bacteria > other Gammaproteobacteria > Cobetia)
Projected from a reference pathway through KEGG orthologs, so not all of it need apply to this organism.
Only part of this genome's gene assignments is listed here.

Reactions:
5-Carboxy-2-pentenoyl-CoA => (3S)-3-Hydroxyadipyl-CoA. 5-Carboxy-2-pentenoyl-CoA + H2O <=> (3S)-3-Hydroxyadipyl-CoA (R06942, EC 4.2.1.17). Catalysed by 3-hydroxyacyl-CoA dehydrogenase / enoyl-CoA hydratase / 3-hydroxybutyryl-CoA epimerase / enoyl-CoA isomerase: fadB (U0O11_02945).
(3S)-3-Hydroxyadipyl-CoA => 3-Oxoadipyl-CoA. (3S)-3-Hydroxyadipyl-CoA + NAD+ <=> 3-Oxoadipyl-CoA + NADH + H+ (R06941, EC 1.1.1.35). Catalysed by 3-hydroxyacyl-CoA dehydrogenase / enoyl-CoA hydratase / 3-hydroxybutyryl-CoA epimerase / enoyl-CoA isomerase: fadB.

Name of this pathway: Caprolactam degradation - Cobetia sp. D5
KEGG pathway cobd00930
Class: Metabolism > Xenobiotics biodegradation and metabolism
